Glyoxylate and dicarboxylate metabolism in Staphylococcus aureus HI013
Subsystem of AGORA2 Staphylococcus aureus HI013, a genome-scale metabolic model of Staphylococcus aureus HI013, version 2.01. It holds 7 reactions and 9 genes.

1. Formate Dehydrogenase (FDH), EC 1.2.1.2
   Formate + NAD+ => CO2 + NADH  (cytosol)
   Genes: SWA_RS04980 or SWA_RS07835 or SWA_RS04840

2. Glycoaldehyde:CO2 ligase (GCALDL), EC 4.1.1.40
   CO2 + glycolaldehyde => H+ + 3-hydroxypyruvate  (cytosol)

3. glu-L[c]:ferredoxin oxidoreductase (transaminating) (GLFRDO), EC 1.4.7.1
   Oxidized ferredoxin + 2 L-glutamate <=> 2-Oxoglutarate + Reduced ferredoxin + L-glutamine  (cytosol)
   Genes: 1157003.3.299_5.peg

4. Glyoxylate Oxidase (GLXO1)
   glyoxylate + H2O + NAD+ => 2 H+ + NADH + oxalate(2-)  (cytosol)
   Genes: SWA_RS17810 or SWA_RS16890

5. Glycolate dehydrogenase (NAD) (GLYCLTDx), EC 1.1.1.26
   glyoxylate + H+ + NADH => glycolate + NAD+  (cytosol)
   Genes: (SWA_RS11225 or SWA_RS04955) and (SWA_RS11225 or SWA_RS04955)

6. Glycolate Dehydrogenase (NADP) (GLYCLTDy), EC 1.1.1.79
   glyoxylate + H+ + NADPH => glycolate + NADP+  (cytosol)
   Genes: (SWA_RS11225 or SWA_RS04955) and (SWA_RS11225 or SWA_RS04955)

7. Phosphoglycolate Phosphatase (PGLYCP), EC 3.1.3.18
   2-phosphonatoglycolate(3-) + H2O => glycolate + phosphate  (cytosol)
   Genes: SWA_RS05035

Genes: SWA_RS04980, SWA_RS07835, SWA_RS04840, 1157003.3.299_5.peg, SWA_RS17810, SWA_RS16890, SWA_RS11225, SWA_RS04955, SWA_RS05035